Pathway: Aminobenzoate degradation - Vibrio cholerae O1 IEC224
KEGG pathway vci00627
Organism: Vibrio cholerae O1 IEC224 (Prokaryotes > Bacteria > other Gammaproteobacteria > Vibrio)
Projected from a reference pathway through KEGG orthologs, so not all of it need apply to this organism.
Class: Metabolism > Xenobiotics biodegradation and metabolism

[Reactions]
  Benzoyl phosphate => Benzoate. Benzoyl phosphate + H2O <=> Benzoate + Orthophosphate (R01421, EC 3.6.1.7). Catalysed by acylphosphatase: O3Y_06300.
  Phenol => 4-Hydroxybenzoate. 4-Hydroxybenzoate <=> Phenol + CO2 (R01238, EC 4.1.1.61). Catalysed by flavin prenyltransferase: O3Y_12165.
